Cofactor and Prosthetic Group Biosynthesis in Saccharomyces cerevisiae S288C
Subsystem of Results_151006_Aerobic_0.25_iMM904_NADcorrected_1127_FTHFLm_g_m_n_c (tlawrence3/Tasmanian-Devil), a genome-scale metabolic model of Saccharomyces cerevisiae S288C. It holds 15 reactions and 5 genes.
The model file names no subsystems; reactions are grouped by the subsystem or pathway that their identifiers have in BiGG, VMH, KEGG or MetaCyc, so a group may be only a fragment of its pathway.

reaction | equation | compartment | EC | gene rule | PMID
R_CHRPL: Chorismate pyruvate lyase | chorismate -> 4_Hydroxybenzoate + Pyruvate | cytosol | 4.1.3.40 | - | -
R_DHFS: Dihydrofolate synthase | Dihydropteroate + L_Glutamate -> 7 8 Dihydrofolate | cytosol | 6.3.2.12, 6.3.2.17 | - | -
R_DNTPPA: Dihydroneopterin triphosphate pyrophosphatase | 2 Amino 4 hydroxy 6 erythro 1 2 3 trihydroxypropyl dihydropteridine triphosphate -> Dihydroneopterin_monophosphate | cytosol | 3.6.1.67 | - | -
R_IPDDI: Isopentenyl-diphosphate D-isomerase | Isopentenyl_diphosphate <-> Dimethylallyl_diphosphate | cytosol | 5.3.3.2 | IDI1 | -
R_DMATT: Dimethylallyltranstransferase | Dimethylallyl_diphosphate + Isopentenyl_diphosphate -> Geranyl_diphosphate | cytosol | 2.5.1.1 | ERG20 | -
R_GRTT: Geranyltranstransferase | Geranyl_diphosphate + Isopentenyl_diphosphate -> Farnesyl_diphosphate | cytosol | 2.5.1.10 | ERG20 | -
R_NADK: NAD kinase | Nicotinamide adenine dinucleotide -> Nicotinamide adenine dinucleotide phosphate | cytosol | 2.7.1.23 | UTR1 or YEF1 or POS5 | -
R_NADPPPS: NADP phosphatase | Nicotinamide adenine dinucleotide phosphate -> Nicotinamide adenine dinucleotide | cytosol | 3.1.3.-, 3.1.3.1, 3.1.3.2 | - | -
R_PMDPHT: Pyrimidine phosphatase | 5 Amino 6 5 phosphoribitylamino uracil -> 4 1 D Ribitylamino 5 aminouracil | cytosol | 3.1.3.-, 3.1.3.104 | - | -
R_PPNCL2: Phosphopantothenate-cysteine ligase | D 4 Phosphopantothenate + L_Cysteine -> N R 4 Phosphopantothenoyl L cysteine | cytosol | 6.3.2.5 | - | -
R_PPCDC: Phosphopantothenoylcysteine decarboxylase | N R 4 Phosphopantothenoyl L cysteine -> CO2 + Pantetheine 4 phosphate | cytosol | 4.1.1.36 | - | -
R_PTPATi: Pantetheine-phosphate adenylyltransferase | AMP + Pantetheine 4 phosphate -> Dephospho_CoA | cytosol | 2.7.7.3 | - | -
R_DPCOAK: Dephospho-CoA kinase | Dephospho_CoA -> Coenzyme_A | cytosol | 2.7.1.24 | - | -
R_HYPOE: Hypothetical enyme | Pyridoxamine 5 phosphate -> Pyridoxamine | cytosol | 3.1.3.74 | - | -
R_PYDAMK: Pyridoxamine kinase | Pyridoxamine -> Pyridoxamine 5 phosphate | cytosol | 2.7.1.35 | - | -